Riboflavin metabolism in Listeria monocytogenes Finland 1998
Subsystem of Path2Models BMID000000142673, a genome-scale metabolic model of Listeria monocytogenes Finland 1998. It holds 5 reactions and 2 genes.
The model assigns no subsystems; reactions are grouped by the KEGG pathway of their KEGG reaction, so a group may be only a fragment of its pathway. Arrows are two-way because the pipeline did not curate directions.

reaction | equation | compartment | EC | gene rule | PMID
MNXR55426_i: ATP:FMN adenylyltransferase | H(+) + ATP + flavin mononucleotide <-> diphosphate(3-) + FAD | intracellular | 2.7.7.2 | LMLG_1911 | -
MNXR55877_i: ATP:riboflavin 5'-phosphotransferase | H(+) + flavin mononucleotide + ADP <-> riboflavin + ATP | intracellular | 2.7.1.26 | LMLG_1911 | -
MNXR57281_i: CTP:riboflavin 5'-phosphotransferase | H(+) + CDP + flavin mononucleotide <-> riboflavin + CTP(3-) | intracellular | 2.7.1.161 | LMLG_1911 | -
MNXR55424_i: FMNH2:NADP+ oxidoreductase | 2 H(+) + flavin mononucleotide + NADPH <-> FMNH2 + NADP(+) | intracellular | 1.5.1.-, 1.5.1.29, 1.5.1.38, 1.5.1.39 | LMLG_0950 | -
MNXR55427_i: FMNH2:NAD+ oxidoreductase | 2 H(+) + NADH(2-) + flavin mononucleotide <-> FMNH2 + NAD(+) | intracellular | 1.5.1.-, 1.5.1.29, 1.5.1.39, 1.5.1.41, 1.5.1.42 | LMLG_0950 | -